Cardiolipin Biosynthesis CL(11:0/i-18:0/i-22:0/23:0) (SMP0188696)

Organism: Homo sapiens
Category: Metabolite Pathway / Metabolic

Description:
Cardiolipin (CL) is an important component of the inner mitochondrial membrane where it constitutes about 20% of the total lipid composition. It is essential for the optimal function of numerous enzymes that are involved in mitochondrial energy metabolism (Wikipedia). Cardiolipin biosynthesis occurs mainly in the mitochondria, but there also exists an alternative synthesis route for CDP-diacylglycerol that takes place in the endoplasmic reticulum. This second route may supplement this pathway. All membrane-localized enzymes are coloured dark green in the image. First, dihydroxyacetone phosphate (or glycerone phosphate) from glycolysis is used by the cytosolic enzyme glycerol-3-phosphate dehydrogenase [NAD(+)] to synthesize sn-glycerol 3-phosphate. Second, the mitochondrial outer membrane enzyme glycerol-3-phosphate acyltransferase esterifies an acyl-group to the sn-1 position of sn-glycerol 3-phosphate to form 1-acyl-sn-glycerol 3-phosphate (lysophosphatidic acid or LPA). Third, the enzyme 1-acyl-sn-glycerol-3-phosphate acyltransferase converts LPA into phosphatidic acid (PA or 1,2-diacyl-sn-glycerol 3-phosphate) by esterifying an acyl-group to the sn-2 position of the glycerol backbone. PA is then transferred to the inner mitochondrial membrane to continue cardiolipin synthesis. Fourth, magnesium-dependent phosphatidate cytidylyltransferase catalyzes the conversion of PA into CDP-diacylglycerol. Fifth, CDP-diacylglycerol--glycerol-3-phosphate 3-phosphatidyltransferase synthesizes phosphatidylglycerophosphate (PGP). Sixth, phosphatidylglycerophosphatase and protein-tyrosine phosphatase dephosphorylates PGP to form phosphatidylglycerol (PG). Last, cardiolipin synthase catalyzes the synthesis of cardiolipin by transferring a phosphatidyl group from a second CDP-diacylglycerol to PG. It requires a divalent metal cation cofactor.

References:
PMID 16678169, PMID 21173190, PMID 22409430, PMID 18238778, PMID 16460752, PMID 24549054, PMID 7772607, PMID 14702039, PMID 17974005